One subsystem of 1352356.3 (emmamglass/PATHGENN), a genome-scale metabolic model of Helicobacter pylori SouthAfrica20: 5 reactions and 1 gene.
The model file names no subsystems; reactions are grouped by the subsystem or pathway that their identifiers have in BiGG, VMH, KEGG or MetaCyc, so a group may be only a fragment of its pathway.
Identifiers like hpys:HPSA20_0366 are KEGG genes, often of other species, which seem to stand in for this genome's matching genes.

- (2S)-2-hydroxy-2-methyl-3-oxobutanoate + NADPH + H+ ⇌ (2R)-2,3-dihydroxy-3-methylbutanoate + NADP in the cytosol. (R)-2,3-Dihydroxy-3-methylbutanoate:NADP+ oxidoreductase (isomerizing) (EC 1.1.1.86), encoded by hpys:HPSA20_0366.
- (2S)-2-hydroxy-2-methyl-3-oxobutanoate ⇌ 2-Oxo-3-hydroxyisovalerate in the cytosol. (S)-2-Acetolactate methylmutase (EC 1.1.1.86, 5.4.99.3), encoded by hpys:HPSA20_0366.
- NADP + 2,3-Dihydroxy-isovalerate ⇌ NADPH + H+ + 2-Oxo-3-hydroxyisovalerate in the cytosol. (R)-2,3-Dihydroxy-3-methylbutanoate:NADP+ oxidoreductase (EC 1.1.1.86), encoded by hpys:HPSA20_0366.
- 2-Aceto-2-hydroxybutanoate ⇌ (R)-3-Hydroxy-3-methyl-2-oxopentanoate in the cytosol. (S)-2-Aceto-2-hydroxybutanoate:NADP+ oxidoreductase (isomerizing) (EC 1.1.1.86, 5.4.99.3), encoded by hpys:HPSA20_0366.
- 2,3-Dihydroxy-3-methylvalerate + NADP ⇌ NADPH + H+ + (R)-3-Hydroxy-3-methyl-2-oxopentanoate in the cytosol. (R)-2,3-Dihydroxy-3-methylpentanoate:NADP+ oxidoreductase (EC 1.1.1.86), encoded by hpys:HPSA20_0366.

Subsystem: Valine, leucine and isoleucine biosynthesis